One subsystem of EMBL GEMs Neisseria bacilliformis ATCC BAA 1200, a genome-scale metabolic model of Neisseria bacilliformis ATCC BAA 1200: 15 reactions and 18 genes.
The model file names no subsystems; reactions are grouped by the subsystem or pathway that their identifiers have in BiGG, VMH, KEGG or MetaCyc, so a group may be only a fragment of its pathway.

1. L-Lactate dehydrogenase (ubiquinone), EC 1.1.2.3
   L-Lactate + Ubiquinone-8 → Pyruvate + Ubiquinol-8  (cytosol)
   Genes: WP_007342569.1 or (H3L91_RS07695 and H3L91_RS07700 and H3L91_RS07705)

2. NADH dehydrogenase (ubiquinone-8 )
   H+ + NADH + Ubiquinone-8 → NAD+ + Ubiquinol-8  (cytosol)
   Genes: H3L91_RS11975

3. NADH dehydrogenase (demethylmenaquinone-8 & 0 protons)
   2-Demethylmenaquinone 8 + H+ + NADH → 2-Demethylmenaquinol 8 + NAD+  (cytosol)
   Genes: H3L91_RS11975

4. NAD transhydrogenase, EC 1.6.1.3
   NAD+ + NADPH → NADH + NADP+  (cytosol)
   Genes: H3L91_RS05890 and pntB

5. Nitrate reductase (Ubiquinol-8)
   2 H+ [cytosol] + Nitrate [cytosol] + Ubiquinol-8 [cytosol] → H2O [cytosol] + Nitrite [cytosol] + Ubiquinone-8 [cytosol] + 2 H+ [extracellular space]
   Genes: narI and narJ and narH and H3L91_RS06880

6. Nitrate reductase (Ubiquinol-8) (periplasm)
   2 H+ [cytosol] + Nitrate [cytosol] + Ubiquinol-8 [cytosol] → H2O [cytosol] + Nitrite [cytosol] + Ubiquinone-8 [cytosol] + 2 H+ [periplasm]
   Genes: narI and narJ and narH and H3L91_RS06880

7. QRr
   H+ + NADPH + Ubiquinone → NADP+ + Ubiquinol  (cytosol)
   Genes: H3L91_RS02900

8. Succinate dehydrogenase (irreversible)
   Ubiquinone-8 + Succinate → Fumarate + Ubiquinol-8  (cytosol)
   Genes: H3L91_RS08570 and sdhA and sdhD and sdhC

9. NAD(P) transhydrogenase, EC 1.6.1.1
   NADH [cytosol] + NADP+ [cytosol] + 2 H+ [extracellular space] → 2 H+ [cytosol] + NAD+ [cytosol] + NADPH [cytosol]
   Genes: H3L91_RS05890 and pntB

10. NAD(P) transhydrogenase (periplasm), EC 1.6.1.1
   NADH [cytosol] + NADP+ [cytosol] + 2 H+ [periplasm] → 2 H+ [cytosol] + NAD+ [cytosol] + NADPH [cytosol]
   Genes: H3L91_RS05890 and pntB

11. Thioredoxin reductase (NADPH), EC 1.8.1.9
   H+ + NADPH + Oxidized thioredoxin → NADP+ + Reduced thioredoxin  (cytosol)
   Genes: trxB or (trxB and trxA)

12. L-Lactate dehydrogenase (menaquinone), EC 1.1.2.3
   L-Lactate + Menaquinone 8 → Menaquinol 8 + Pyruvate  (cytosol)
   Genes: WP_007342569.1 or (H3L91_RS07695 and H3L91_RS07700 and H3L91_RS07705)

13. Nitrate reductase (Menaquinol-8)
   2 H+ [cytosol] + Menaquinol 8 [cytosol] + Nitrate [cytosol] → H2O [cytosol] + Menaquinone 8 [cytosol] + Nitrite [cytosol] + 2 H+ [extracellular space]
   Genes: narI and narJ and narH and H3L91_RS06880

14. NADH dehydrogenase (menaquinone-8 & 0 protons)
   H+ + Menaquinone 8 + NADH → Menaquinol 8 + NAD+  (cytosol)
   Genes: H3L91_RS11975

15. Nitrate reductase (Menaquinol-8) (periplasm)
   2 H+ [cytosol] + Menaquinol 8 [cytosol] + Nitrate [cytosol] → H2O [cytosol] + Menaquinone 8 [cytosol] + Nitrite [cytosol] + 2 H+ [periplasm]
   Genes: narI and narJ and narH and H3L91_RS06880

Genes: WP_007342569.1, H3L91_RS07695, H3L91_RS07700, H3L91_RS07705, H3L91_RS11975, H3L91_RS05890, pntB, narI, narJ, narH, H3L91_RS06880, H3L91_RS02900, H3L91_RS08570, sdhA, sdhD, sdhC, trxB, trxA

Subsystem: Oxidative Phosphorylation